One subsystem of Pichia pastoris GEM model (genmnz/ashry), a genome-scale metabolic model of Komagataella pastoris: 9 reactions.

1. superoxide dismutase, EC 1.15.1.1
   2 H+ + 2 Superoxide anion -> Oxygen + H2O2  (cytosol)

2. superoxide dismutase, EC 1.15.1.1
   2 H+ + 2 Superoxide anion -> H2O2 + Oxygen  (mitochondria)

3. catalase, EC 1.11.1.6
   2 H2O2 -> Oxygen + 2 H2O  (peroxisome)

4. Dihydroxyacetone kinase, EC 2.7.1.29
   ATP + Dihydroxyacetone -> H+ + ADP + Dihydroxyacetone phosphate  (cytosol)

5. Alcohol oxidase, EC 1.1.3.13
   Oxygen + Methanol -> H2O2 + Formaldehyde  (peroxisome)

6. Dihydroxyacetone synthase, EC 2.2.1.3
   Formaldehyde + D-Xylulose 5-phosphate -> Glyceraldehyde 3-phosphate + Dihydroxyacetone  (peroxisome)

7. formaldehyde dehydrogenase, EC 1.1.1.284
   NAD+ + S-(Hydroxymethyl)glutathione -> H+ + NADH + S-Formylglutathione  (cytosol)

8. S-Formylglutathione hydralase, EC 3.1.2.12
   H2O + S-Formylglutathione <-> H+ + Reduced glutathione + Formate  (cytosol)

9. formaldehyde glutathione ligase (spontaneous), EC 4.4.1.22
   Reduced glutathione + Formaldehyde -> S-(Hydroxymethyl)glutathione  (cytosol)

Subsystem: Methanol Metabolism